Purine synthesis in Escherichia coli O91 H21 str B2F1
Subsystem of AGORA2 Escherichia coli O91 H21 str B2F1, a genome-scale metabolic model of Escherichia coli O91 H21 str B2F1, version 2.01. It holds 13 reactions and 12 genes.

1. adenylsuccinate lyase (ADSL1r), EC 4.3.2.2
   N6-(1,2-Dicarboxyethyl)-AMP ⇌ AMP + Fumarate  (cytosol)
   Genes: KEO_RS0124500

2. adenylosuccinate lyase (ADSL2r), EC 4.3.2.2
   (S)-2-[5-Amino-1-(5-phospho-D-ribosyl)imidazole-4-carboxamido]succinate ⇌ 5-Amino-1-(5-Phospho-D-ribosyl)imidazole-4-carboxamide + Fumarate  (cytosol)
   Genes: KEO_RS0124500

3. Phosphoribosylaminoimidazolecarboxamide Formyltransferase (AICART), EC 2.1.2.3
   10-Formyltetrahydrofolate + 5-Amino-1-(5-Phospho-D-ribosyl)imidazole-4-carboxamide ⇌ 5-Formamido-1-(5-phospho-D-ribosyl)imidazole-4-carboxamide + 5,6,7,8-Tetrahydrofolate  (cytosol)
   Genes: 1078030.1.1909_12.peg

4. IMP Cyclohydrolase (IMPC), EC 2.1.2.3, 3.5.4.10
   H2O + IMP ⇌ 5-Formamido-1-(5-phospho-D-ribosyl)imidazole-4-carboxamide  (cytosol)
   Genes: 1078030.1.1909_12.peg

5. Glutamine Phosphoribosyldiphosphate Amidotransferase (GLUPRT), EC 2.4.2.14
   L-glutamine + H2O + 5-Phospho-alpha-D-ribose 1-diphosphate → L-glutamate + Diphosphate + 5-Phospho-beta-D-ribosylamine  (cytosol)
   Genes: 1078030.1.4326.peg

6. phosphoribosylglycinamide synthetase (PRAGS), EC 6.3.4.13
   ATP + Glycine + 5-Phospho-beta-D-ribosylamine → ADP + N1-(5-Phospho-D-ribosyl)glycinamide + H+ + phosphate  (cytosol)
   Genes: 1078030.1.1908.peg

7. phosphoribosylglycinamide formyltransferase, irreversible (GARFTi), EC 2.1.2.2
   10-Formyltetrahydrofolate + N1-(5-Phospho-D-ribosyl)glycinamide → N2-Formyl-N1-(5-phospho-D-ribosyl)glycinamide + H+ + 5,6,7,8-Tetrahydrofolate  (cytosol)
   Genes: 1078030.1.3245_4.peg or 1078030.1.4500_3.peg

8. Phosphoribosylformylglycinamidine Synthase (PRFGS), EC 6.3.5.3
   ATP + N2-Formyl-N1-(5-phospho-D-ribosyl)glycinamide + L-glutamine + H2O → ADP + 2-(Formamido)-N1-(5-phospho-D-ribosyl)acetamidine + L-glutamate + H+ + phosphate  (cytosol)
   Genes: 1078030.1.4561_5_6.peg or 1078030.1.4561_5_6.peg

9. phosphoribosylaminoimidazole synthase (PRAIS), EC 6.3.3.1
   ATP + 2-(Formamido)-N1-(5-phospho-D-ribosyl)acetamidine → ADP + 5-amino-1-(5-phospho-D-ribosyl)imidazole + 2 H+ + phosphate  (cytosol)
   Genes: 1078030.1.4499_8.peg

10. Phosphoribosylaminoimidazole carboxylase (AIRC4), EC 4.1.1.21
   5-amino-1-(5-phospho-D-ribosyl)imidazole + ATP + Bicarbonate → 5-amino-1-(5-phospho-D-ribosyl)imidazole-4-carboxylate + ADP + H+ + phosphate  (cytosol)
   Genes: 1078030.1.3924_9.peg

11. phosphoribosylaminoimidazolesuccinocarboxamide synthase (PRASCSi), EC 6.3.2.6
   5-amino-1-(5-phospho-D-ribosyl)imidazole-4-carboxylate + L-aspartate + ATP → (S)-2-[5-Amino-1-(5-phospho-D-ribosyl)imidazole-4-carboxamido]succinate + ADP + H+ + phosphate  (cytosol)
   Genes: 1078030.1.4472_10.peg

12. GAR transformylase-T (GART), EC 2.1.2.-
   ATP + Formate + N1-(5-Phospho-D-ribosyl)glycinamide → ADP + N2-Formyl-N1-(5-phospho-D-ribosyl)glycinamide + H+ + phosphate  (cytosol)
   Genes: KEO_RS0116980

13. Insosine Kinase (INSK), EC 2.7.1.73
   ATP + Inosine → ADP + H+ + IMP  (cytosol)
   Genes: KEO_RS0102965

Genes: KEO_RS0124500, 1078030.1.1909_12.peg, 1078030.1.3924_9.peg, 1078030.1.3245_4.peg, 1078030.1.4500_3.peg, KEO_RS0116980, 1078030.1.4326.peg, KEO_RS0102965, 1078030.1.1908.peg, 1078030.1.4499_8.peg, 1078030.1.4472_10.peg, 1078030.1.4561_5_6.peg